218538.0 (lanl/friendlyNets): Riboflavin metabolism
Organism: Dialister invisus
9 reactions and 5 genes.
The model file names no subsystems; reactions are grouped by the subsystem or pathway that their identifiers have in BiGG, VMH, KEGG or MetaCyc, so a group may be only a fragment of its pathway.

1. D-ribulose 5-phosphate formate-lyase (L-3,4-dihydroxybutan-2-one 4-phosphate-forming), EC 4.1.99.12
   D-Ribulose5-phosphate -> Formate + 3-4-dihydroxy-2-butanone4-phosphate + H+  (cytosol)
   Genes: MBF1129368.1

2. 5-amino-6-(D-ribitylamino)uracil butanedionetransferase, EC 2.5.1.78
   4--1-D-Ribitylamino-5-aminouracil + 3-4-dihydroxy-2-butanone4-phosphate -> 6-7-Dimethyl-8--1-D-ribityllumazine + 2 H2O + Phosphate + H+  (cytosol)
   Genes: MBF1129367.1

3. 6,7-Dimethyl-8-(1-D-ribityl)lumazine:6,7-dimethyl-8-(1-D-ribityl)lumazine 2,3-butanediyltransferase, EC 2.5.1.9
   H+ + 2 6-7-Dimethyl-8--1-D-ribityllumazine -> Riboflavin + 4--1-D-Ribitylamino-5-aminouracil  (cytosol)
   Genes: MBF1129369.1

4. ATP:riboflavin 5'-phosphotransferase, EC 2.7.1.26
   Riboflavin + ATP -> FMN + ADP + H+  (cytosol)
   Genes: MBF1128617.1

5. ATP:FMN adenylyltransferase, EC 2.7.7.2
   ATP + FMN -> PPi + FAD  (cytosol)
   Genes: MBF1128617.1

6. GTP 7,8-8,9-dihydrolase (diphosphate-forming), EC 3.5.4.25
   GTP + 3 H2O -> 2,5-Diamino-6-(5'-phosphoribosylamino)-4-pyrimidineone + PPi + Formate + 3 H+  (cytosol)
   Genes: MBF1129368.1

7. 2,5-Diamino-6-hydroxy-4-(5-phosphoribosylamino)-pyrimidine 2-aminohydrolase, EC 3.5.4.26
   H2O + H+ + 2,5-Diamino-6-(5'-phosphoribosylamino)-4-pyrimidineone -> 5-Amino-6--5-phosphoribosylaminouracil + NH3  (cytosol)
   Genes: MBF1129370.1

8. 5-amino-6-(5-phosphoribitylamino)uracil:NADP+ 1'-oxidoreductase, EC 1.1.1.193
   5-Amino-6--5-phosphoribitylaminouracil + NADP <-> NADPH + H+ + 5-Amino-6--5-phosphoribosylaminouracil  (cytosol)
   Genes: MBF1129370.1

9. 2,5-diamino-6-ribitylamino-4(3H)-pyrimidinone 5'-phosphate deaminase, EC 3.5.4.-
   2,5-diamino-6-ribitylamino-4(3H)-pyrimidinone 5'-phosphate + H2O + H+ -> NH3 + 5-Amino-6--5-phosphoribitylaminouracil  (cytosol)
   Genes: MBF1129370.1

Genes: MBF1129368.1, MBF1128617.1, MBF1129367.1, MBF1129369.1, MBF1129370.1